Path2Models BMID000000142577: Biosynthesis of unsaturated fatty acids
Organism: Listeria monocytogenes SLCC2540
5 reactions and 7 genes.
The model assigns no subsystems; reactions are grouped by the KEGG pathway of their KEGG reaction, so a group may be only a fragment of its pathway. Arrows are two-way because the pipeline did not curate directions.

1. R07765, EC 1.3.1.93
   H(+) + NADH(2-) + (2E)-Octadecenoyl-[acp] <=> Octadecanoyl-[acyl-carrier protein] + NAD(+)  (intracellular)
   Genes: LMOSLCC2540_0969 or LMOSLCC2540_0813
   KEGG R07765

2. R07764, EC 4.2.1.134
   H2O + (2E)-Octadecenoyl-[acp] <=> 3-Hydroxyoctadecanoyl-[acp]  (intracellular)
   Genes: LMOSLCC2540_2557
   KEGG R07764

3. R07763, EC 1.1.1.100
   H(+) + 3-Oxostearoyl-[acp] + NADPH <=> 3-Hydroxyoctadecanoyl-[acp] + NADP(+)  (intracellular)
   Genes: LMOSLCC2540_1446 or LMOSLCC2540_1889 or LMOSLCC2540_2865
   KEGG R07763

4. R07759, EC 1.1.1.-, 1.1.1.211, 1.1.1.330
   H(+) + 3-oxooctadecanoyl-CoA(4-) + NADPH <=> 3-hydroxyoctadecanoyl-CoA(4-) + NADP(+)  (intracellular)
   Genes: LMOSLCC2540_1446 or LMOSLCC2540_1889 or LMOSLCC2540_2865
   KEGG R07759

5. R07762, EC 2.3.1.179, 2.3.1.199, 2.3.1.41
   CO(2) + 3-Oxostearoyl-[acp] + holo-[acyl-carrier protein] <=> carboxyacetyl-[acyl-carrier protein] + palmitoyl-[acyl-carrier protein]  (intracellular)
   Genes: LMOSLCC2540_2300
   KEGG R07762

Genes: LMOSLCC2540_0969, LMOSLCC2540_0813, LMOSLCC2540_2557, LMOSLCC2540_2300, LMOSLCC2540_1446, LMOSLCC2540_1889, LMOSLCC2540_2865